One subsystem of UTI89 (PaulineGHG/aucomana), a genome-scale metabolic model of an organism or community that the file does not name: 3 reactions and 3 genes.

1. subunit of GDP-mannose 4,6-dehydratase
   GDP-α-D-mannose => GDP-4-dehydro-α-D-rhamnose + H2O  (cytosol)
   Genes: UTI89_C2327

2. GDP-fucose synthetase chain A
   GDP-4-dehydro-α-D-rhamnose => GDP-4-dehydro-6-deoxy-β-L-galactose  (cytosol)
   Genes: (UTI89_C2326) or (UTI89_C2325)

3. GDP-fucose synthetase chain A
   GDP-4-dehydro-6-deoxy-β-L-galactose + NADPH + H+ => GDP-β-L-fucose + NADP+  (cytosol)
   Genes: (UTI89_C2326) or (UTI89_C2325)

Genes: UTI89_C2326, UTI89_C2325, UTI89_C2327

Subsystem: GDP-L-fucose biosynthesis I (from GDP-D-mannose)